One subsystem of AGORA 1.03 Gordonia rubripertincta NBRC 101908, a genome-scale metabolic model of Gordonia rubripertincta NBRC 101908: 29 reactions and 2 genes.

1. 3-Deoxy-D-manno-octulosonate synthase
   D-Arabinose + pyruvate => 3-Deoxy-D-manno-2-octulosonate  (cytosol)
   Genes: unknown gene

2. 3-deoxy-manno-octulosonate cytidylyltransferase, EC 2.7.7.38
   CTP + 3-Deoxy-D-manno-2-octulosonate => CMP-3-deoxy-D-manno-octulosonate + Diphosphate  (cytosol)
   Genes: g.23931.CDS.2864

3. 3-deoxy-D-manno-octulosonic acid transferase
   CMP-3-deoxy-D-manno-octulosonate + KDO-lipid IV(A) <=> CMP + H+ + KDO(2)-lipid IV(A)  (cytosol)
   Genes: unknown gene

4. Endotoxin Synthesis (lauroyl transferase), EC 2.3.1.241
   Dodecanoyl-ACP (n-C12:0ACP) + KDO(2)-lipid IV(A) => acyl carrier protein + KDO(2)-lipid IV(A) with laurate  (cytosol)
   Genes: unknown gene

5. Endotoxin Synthesis (myristoyl transferase), EC 2.3.1.243
   KDO(2)-lipid IV(A) with laurate + Myristoyl-ACP (n-C14:0ACP) => acyl carrier protein + KDO(2)-lipid (A)  (cytosol)
   Genes: unknown gene

6. heptosyltransferase I (LPS core synthesis), EC 2.4
   ADP-L-glycero-D-manno-heptose + KDO(2)-lipid (A) => ADP + H+ + heptosyl-kdo2-lipidA  (cytosol)
   Genes: unknown gene

7. heptosyltransferase II (LPS core synthesis), EC 2
   ADP-L-glycero-D-manno-heptose + heptosyl-kdo2-lipidA => ADP + H+ + heptosyl-heptosyl-kdo2-lipidA  (cytosol)
   Genes: unknown gene

8. LPS heptose kinase I (LPS core synthesis)
   ATP + heptosyl-heptosyl-kdo2-lipidA => ADP + H+ + phospho-heptosyl-heptosyl-kdo2-lipidA  (cytosol)
   Genes: unknown gene

9. heptosyltransferase III (LPS core synthesis)
   ADP-L-glycero-D-manno-heptose + phospho-heptosyl-heptosyl-kdo2-lipidA => ADP + H+ + heptosyl-phospho-heptosyl-heptosyl-kdo2-lipidA  (cytosol)
   Genes: unknown gene

10. LPS heptose kinase II (LPS core synthesis)
   ATP + heptosyl-phospho-heptosyl-heptosyl-kdo2-lipidA => ADP + H+ + phospho-heptosyl-phospho-heptosyl-heptosyl-kdo2-lipidA  (cytosol)
   Genes: unknown gene

11. 3-deoxy-D-manno-octulosonic acid transferase III (LPS core biosynthesis)
   CMP-3-deoxy-D-manno-octulosonate + phospho-heptosyl-phospho-heptosyl-heptosyl-kdo2-lipidA => CMP + H+ + kdo-phospho-heptosyl-phospho-heptosyl-heptosyl-kdo2-lipidA  (cytosol)
   Genes: unknown gene

12. rhamnosyltransferase I (LPS core biosynthesis)
   dTDP-L-rhamnose + kdo-phospho-heptosyl-phospho-heptosyl-heptosyl-kdo2-lipidA => dTDP + H+ + inner core oligosaccharide lipid A (E coli)  (cytosol)
   Genes: unknown gene

13. glucosyltransferase I (LPS core synthesis)
   inner core oligosaccharide lipid A (E coli) + UDPglucose => glucosyl-inner core oligosaccharide lipid A + H+ + UDP  (cytosol)
   Genes: unknown gene

14. galactosyltransferase I (LPS core synthesis)
   glucosyl-inner core oligosaccharide lipid A + UDPglucose => galactosyl-glucosyl-inner core oligosaccharide lipid A + H+ + UDP  (cytosol)
   Genes: unknown gene

15. glucosyltransferase II (LPS core synthesis)
   galactosyl-glucosyl-inner core oligosaccharide lipid A + UDPglucose => glucosyl-galactosyl-glucosyl-inner core oligosaccharide lipid A + H+ + UDP  (cytosol)
   Genes: unknown gene

16. glucosyltransferase III (LPS core synthesis)
   glucosyl-galactosyl-glucosyl-inner core oligosaccharide lipid A + UDPglucose => glucosyl-glucosyl-galactosyl-glucosyl-inner core oligosaccharide lipid A + H+ + UDP  (cytosol)
   Genes: unknown gene

17. heptosyltransferase IV (LPS core synthesis), EC 2.4.1.56
   ADP-L-glycero-D-manno-heptose + glucosyl-glucosyl-galactosyl-glucosyl-inner core oligosaccharide lipid A => ADP + core oligosaccharide lipid A + H+  (cytosol)
   Genes: unknown gene

18. 3-deoxy-D-manno-octulosonic acid transferase, EC 2.4.99.12
   CMP-3-deoxy-D-manno-octulosonate + 2,3,23-Tetrakis(beta-hydroxymyristoyl)-D-glucosaminyl-1,6-beta-D-glucosamine 1,4-bisphosphate => CMP + H+ + KDO-lipid IV(A)  (cytosol)
   Genes: unknown gene

19. sedoheptulose 7-phosphate isomerase (reversible)
   Sedoheptulose 7-phosphate <=> D-Glycero-D-manno-heptose 7-phosphate  (cytosol)
   Genes: unknown gene

20. D-glycero-D-manno-heptose 7-phosphate kinase
   ATP + D-Glycero-D-manno-heptose 7-phosphate => ADP + D-Glycero-D-manno-heptose 1,7-bisphosphate + H+  (cytosol)
   Genes: unknown gene

21. D-glycero-D-manno-heptose 1,7-bisphosphate phosphatase
   D-Glycero-D-manno-heptose 1,7-bisphosphate + H2O => D-Glycero-D-manno-heptose 1-phosphate + phosphate  (cytosol)
   Genes: unknown gene

22. D-glycero-D-manno-hepose 1-phosphate adenyltransferase, EC 2.7.7.70
   ATP + D-Glycero-D-manno-heptose 1-phosphate + H+ => ADP-D-glycero-D-manno-heptose + Diphosphate  (cytosol)
   Genes: unknown gene

23. ADP-D-glycero-D-manno-heptose epimerase, EC 5.1.3.20
   ADP-D-glycero-D-manno-heptose => ADP-L-glycero-D-manno-heptose  (cytosol)
   Genes: unknown gene

24. dTDP-4-dehydrorhamnose reductase, reversible
   dTDP-4-dehydro-6-deoxy-L-mannose(2-) + H+ + NADPH <=> dTDP-L-rhamnose + NADP+  (cytosol)
   Genes: g.23931.CDS.1957 or g.23931.CDS.1957

25. UDP-3-O-acetylglucosamine deacetylase, EC 3.5.1.108
   H2O + UDP-3-O-(3-hydroxytetradecanoyl)-N-acetylglucosamine => acetate + UDP-3-O-(3-hydroxytetradecanoyl)-D-glucosamine  (cytosol)
   Genes: unknown gene

26. UDP-3-O-(3-hydroxymyristoyl)glucosamine acyltransferase, EC 2.3.1.191
   (R)-3-Hydroxytetradecanoyl-[acyl-carrier protein] + UDP-3-O-(3-hydroxytetradecanoyl)-D-glucosamine => acyl carrier protein + H+ + UDP-2,3-bis(3-hydroxytetradecanoyl)glucosamine  (cytosol)
   Genes: unknown gene

27. Lipid A disaccaride synthase, EC 2.4.1.182
   2,3-Bis(3-hydroxytetradecanoyl)-beta-D-glucosaminyl 1-phosphate + UDP-2,3-bis(3-hydroxytetradecanoyl)glucosamine => H+ + Lipid A Disaccharide + UDP  (cytosol)
   Genes: unknown gene

28. Tetraacyldisaccharide 4kinase, EC 2.7.1.130
   ATP + Lipid A Disaccharide => ADP + H+ + 2,3,23-Tetrakis(beta-hydroxymyristoyl)-D-glucosaminyl-1,6-beta-D-glucosamine 1,4-bisphosphate  (cytosol)
   Genes: unknown gene

29. UDP-sugar hydrolase, EC 3.6.1.54
   H2O + UDP-2,3-bis(3-hydroxytetradecanoyl)glucosamine => 2 H+ + 2,3-Bis(3-hydroxytetradecanoyl)-beta-D-glucosaminyl 1-phosphate + UMP  (cytosol)
   Genes: unknown gene

Subsystem: Lipopolysaccharide biosynthesis